Bile acid metabolism in Bacteroides vulgatus ERR1204045
Subsystem of AGORA2 Bacteroides vulgatus ERR1204045, a genome-scale metabolic model of Bacteroides vulgatus ERR1204045, version 2.01. It holds 3 reactions.

1. 7-alpha-hydroxysteroid dehydrogenase (7AHSDH)
   Cholate + NAD+ <=> 3alpha,12alpha-Dihydroxy-7-oxo-5beta-cholanate + H+ + NADH  (cytosol)

2. 7-alpha hydroxysteroid dehydrogenase, NAD+ dependent, cholate specific, periplasmatic (7AHSDHepp)
   Cholate [periplasm] + NAD+ [cytosol] <=> 3alpha,12alpha-Dihydroxy-7-oxo-5beta-cholanate [periplasm] + H+ [cytosol] + NADH [cytosol]

3. 7-alpha hydroxysteroid dehydrogenase, NAD+ dependent, chenodeoxycholate specific, periplasmatic (CDCA7aHSDHepp)
   chenodeoxycholate [periplasm] + NAD+ [cytosol] <=> 7-Dehydrochenodeoxycholate [periplasm] + H+ [cytosol] + NADH [cytosol]